One subsystem of Shewanella_oneidensis_MR-1_SEED_model (yw595/SEED), a genome-scale metabolic model of Shewanella oneidensis: 9 reactions and 8 genes.

reaction | equation | compartment | EC | gene rule | PMID
5,10-Methylenetetrahydrofolate:3-methyl-2-oxobutanoate | H2O + 3-Methyl-2-oxobutanoate + 5-10-Methylenetetrahydrofolate <-> Tetrahydrofolate + 2-Dehydropantoate | cytosol | 2.1.2.11 | peg.810 | -
(R)-Pantoate:NADP+ 2-oxidoreductase | NADP + Pantoate <-> NADPH + H+ + 2-Dehydropantoate | cytosol | 1.1.1.169 | (peg.3466) or (peg.3948) | -
(R)-Pantoate:beta-alanine ligase (AMP-forming) | ATP + beta-Alanine + Pantoate -> PPi + AMP + PAN | cytosol | 6.3.2.1 | peg.809 | -
ATP:pantothenate 4'-phosphotransferase | ATP + PAN <-> ADP + 4-phosphopantothenate | cytosol | 2.7.1.33 | peg.199 | -
phosphopantothenate-cysteine ligase | CTP + L-Cysteine + 4-phosphopantothenate -> PPi + CMP + (R)-4'-Phosphopantothenoyl-L-cysteine | cytosol | 6.3.2.5 | peg.3851 | -
N-[(R)-4'-Phosphopantothenoyl]-L-cysteine carboxy-lyase | H+ + (R)-4'-Phosphopantothenoyl-L-cysteine -> CO2 + Phosphopantetheine | cytosol | 4.1.1.36 | peg.3851 | -
ATP:pantetheine-4'-phosphate adenylyltransferase | ATP + Phosphopantetheine <-> PPi + Dephospho-CoA | cytosol | 2.7.7.3 | peg.4255 | -
ATP:dephospho-CoA 3'-phosphotransferase | ATP + Dephospho-CoA -> ADP + CoA | cytosol | 2.7.1.24 | peg.389 | -
(R)-4'-Phosphopantothenate:L-cysteine ligase | ATP + L-Cysteine + 4-phosphopantothenate -> PPi + AMP + (R)-4'-Phosphopantothenoyl-L-cysteine | cytosol | 6.3.2.5 | peg.3851 | -

Genes: peg.810, peg.389, peg.3851, peg.809, peg.199, peg.4255, peg.3466, peg.3948

Subsystem: Coenzyme A Biosynthesis